Carbon fixation in an organism or community that the file does not name
Subsystem of iRC1080-Chapman2 (AaronGao95/MNA), a genome-scale metabolic model of an organism or community that the file does not name. It holds 33 reactions and 37 genes.

- 2-Oxoglutarate + L-Alanine ⇌ L-Glutamate + Pyruvate in the cytosol. alanine aminotransferase, encoded by CRv4_Au5.s10.g680.t1 or CRv4_Au5.s6.g13094.t1.
- Dihydroxyacetone phosphate + D-Erythrose 4-phosphate → Sedoheptulose 1,7-bisphosphate in the chloroplast. Sedoheptulose 1,7-bisphosphate D-glyceraldehyde-3-phosphate-lyase (EC 4.1.2, 4.1.2.13), encoded by CRv4_Au5.s1.g1108.t1 or CRv4_Au5.s2.g8669.t1.
- H2O + Sedoheptulose 1,7-bisphosphate → Phosphate + Sedoheptulose 7-phosphate in the chloroplast. sedoheptulose-bisphosphatase (EC 3.1.3.11, 3.1.3.37), encoded by CRv4_Au5.s3.g10858.t1.
- alpha-D-Ribose 5-phosphate + D-Xylulose 5-phosphate ⇌ D-glyceraldehyde 3-phosphate + Sedoheptulose 7-phosphate in the chloroplast. transketolase 1 (EC 2.2.1.1), encoded by CRv4_Au5.s2.g8409.t1.
- Dihydroxyacetone phosphate ⇌ D-glyceraldehyde 3-phosphate in the chloroplast. triosephosphate isomerase (EC 5.3.1.1), encoded by CRv4_Au5.s1.g1557.t1.
- D-Erythrose 4-phosphate + D-Xylulose 5-phosphate ⇌ beta-D-Fructose 6-phosphate + D-glyceraldehyde 3-phosphate in the chloroplast. transketolase 2 (EC 2.2.1.1), encoded by CRv4_Au5.s2.g8409.t1.
- 3-Phospho-D-glyceroyl phosphate + H+ + NADPH → D-glyceraldehyde 3-phosphate + NADP+ + Phosphate in the chloroplast. glyceraldehyde-3-phosphate dehydrogenase (NADP+) (phosphorylating), encoded by CRv4_Au5.s1.g1191.t1.
- H+ + Bicarbonate → CO2 + H2O in the chloroplast. carbonate dehydratase (HCO3 equilibration reaction), irreversible, chloroplast (EC 4.2.1.1), encoded by CRv4_Au5.s9.g15785.t1.
- H+ + Bicarbonate ⇌ CO2 + H2O in the cytosol. carbonic anhydrase (EC 4.2.1.1), encoded by CRv4_Au5.s13.g5206.t2 or CRv4_Au5.s4.g11737.t1 or CRv4_Au5.s4.g11738.t1.
- H+ + Bicarbonate ⇌ CO2 + H2O in the mitochondria. carbonate dehydratase (HCO3 equilibration reaction), irreversible, mitochondrial (EC 4.2.1.1), encoded by CRv4_Au5.s9.g15788.t1.
- H+ + NADPH + Oxaloacetate → L-Malate + NADP+ in the chloroplast. malate dehydrogenase (NADP+), encoded by CRv4_Au5.s9.g15688.t1.
- L-Malate + NADP+ ⇌ CO2 + NADPH + Pyruvate in the chloroplast. malate dehydrogenase (oxaloacetate decarboxylating) (NADP+), encoded by CRv4_Au5.s14.g5651.t1 or CRv4_Au5.s14.g5652.t1 or CRv4_Au5.s6.g12423.t1.
- ATP + Phosphate + Pyruvate → AMP + 2 H+ + Phosphoenolpyruvate + Diphosphate in the chloroplast. pyruvate phosphate dikinase (EC 2.7.9.1), encoded by CRv4_Au5.s10.g148.t1.
- H+ + NADH + Oxaloacetate ⇌ L-Malate + NAD+ in the chloroplast. malate dehydrogenase, chloroplast (EC 1.1.1.299, 1.1.1.37), encoded by CRv4_Au5.s3.g11041.t1 or CRv4_Au5.s9.g15688.t1.
- 2-Oxoglutarate + L-Aspartate ⇌ L-Glutamate + Oxaloacetate in the mitochondria. aspartate aminotransferase, mitochondrial, encoded by CRv4_Au5.s2.g8757.t1 or CRv4_Au5.s2.g9246.t1 or CRv4_Au5.s6.g12556.t1.
- H+ + NADH + Oxaloacetate ⇌ L-Malate + NAD+ in the mitochondria. malate dehydrogenase, mitochondrial (EC 1.1.1.299, 1.1.1.37), encoded by CRv4_Au5.s2.g9718.t1.
- L-Malate + NAD+ → CO2 + NADH + Pyruvate in the mitochondria. malate dehydrogenase (decarboxylating), encoded by CRv4_Au5.s6.g12772.t1.
- ATP + Oxaloacetate → ADP + CO2 + Phosphoenolpyruvate in the mitochondria. phosphoenolpyruvate carboxykinase, mitochondria (EC 4.1.1.49), encoded by CRv4_Au5.s2.g9626.t1 or CRv4_Au5.s2.g9626.t1.
- ADP + H+ + Phosphoenolpyruvate → ATP + Pyruvate in the mitochondria. pyruvate kinase, mitochondrial (EC 2.7.1.40), encoded by CRv4_Au5.s12.g3734.t1 or CRv4_Au5.s2.g9759.t1.
- 3-Phospho-D-glyceroyl phosphate + ADP ⇌ 3-Phospho-D-glycerate + ATP in the flagellum. phosphoglycerate kinase, flagellar (EC 2.7.2.3), no gene assigned.
- 3-Phospho-D-glyceroyl phosphate + ADP ⇌ 3-Phospho-D-glycerate + ATP in the chloroplast. phosphoglycerate kinase, chloroplast (EC 2.7.2.3), encoded by CRv4_Au5.s22.g9800.t1.
- 3-Phospho-D-glycerate + ATP ⇌ 3-Phospho-D-glyceroyl phosphate + ADP in the cytosol. phosphoglycerate kinase (EC 2.7.2.3), no gene assigned.
- 3-Phospho-D-glyceroyl phosphate + ADP ⇌ 3-Phospho-D-glycerate + ATP in the mitochondria. phosphoglycerate kinase, mitochondrial (EC 2.7.2.3), no gene assigned.
- ADP + H+ + Phosphoenolpyruvate → ATP + Pyruvate in the flagellum. pyruvate kinase, flagellar (EC 2.7.1.40), encoded by CRv4_Au5.s12.g3734.t1 or CRv4_Au5.s2.g9759.t1.
- alpha-D-Ribose 5-phosphate ⇌ D-Ribulose 5-phosphate in the chloroplast. ribose-5-phosphate isomerase (EC 5.3.1.6), encoded by CRv4_Au5.s3.g10896.t1.
- ATP + D-Ribulose 5-phosphate → ADP + H+ + D-Ribulose 1,5-bisphosphate in the chloroplast. phosphoribulokinase (EC 2.7.1.19), encoded by CRv4_Au5.s12.g4160.t1.
- CO2 + H2O + D-Ribulose 1,5-bisphosphate → 2 3-Phospho-D-glycerate + 2 H+ in the chloroplast. ribulose-bisphosphate carboxylase (EC 4.1.1.39), encoded by (CRv4_Au5.s2.g9202.t1 and CRv4_Au5.s2.g9203.t1) or (CRv4_Au5.s2.g9202.t1 and CRv4_Au5.s2.g9203.t1).
- D-Ribulose 5-phosphate ⇌ D-Xylulose 5-phosphate in the chloroplast. D-Ribulose-5-Phosphate 3-Epimerase (EC 5.1.3.1), encoded by CRv4_Au5.s12.g3309.t1.
- H+ + NADH + Oxaloacetate ⇌ L-Malate + NAD+ in the flagellum. malate dehydrogenase, flagellar (EC 1.1.1.299, 1.1.1.37), encoded by CRv4_Au5.s12.g2758.t1.
- H+ + NADH + Oxaloacetate ⇌ L-Malate + NAD+ in the glyoxysome. malate dehydrogenase (NAD), encoded by CRv4_Au5.s10.g117.t1.
- CO2 + H2O + Phosphoenolpyruvate → H+ + Oxaloacetate + Phosphate in the cytosol. phosphoenolpyruvate carboxylase (EC 4.1.1.31), encoded by CRv4_Au5.s16.g6527.t1 or CRv4_Au5.s3.g10589.t1.
- ATP + Oxaloacetate → ADP + CO2 + Phosphoenolpyruvate in the cytosol. phosphoenolpyruvate carboxykinase (EC 4.1.1.49), encoded by CRv4_Au5.s2.g9626.t1 or CRv4_Au5.s2.g9626.t1.
- ADP + H+ + Phosphoenolpyruvate → ATP + Pyruvate in the cytosol. pyruvate kinase (EC 2.7.1.40), encoded by CRv4_Au5.s12.g3734.t1 or CRv4_Au5.s2.g9759.t1.

Genes: CRv4_Au5.s10.g680.t1, CRv4_Au5.s6.g13094.t1, CRv4_Au5.s1.g1108.t1, CRv4_Au5.s2.g8669.t1, CRv4_Au5.s1.g1191.t1, CRv4_Au5.s9.g15785.t1, CRv4_Au5.s13.g5206.t2, CRv4_Au5.s4.g11737.t1, CRv4_Au5.s4.g11738.t1, CRv4_Au5.s9.g15788.t1, CRv4_Au5.s9.g15688.t1, CRv4_Au5.s6.g12772.t1, CRv4_Au5.s16.g6527.t1, CRv4_Au5.s3.g10589.t1, CRv4_Au5.s10.g148.t1, CRv4_Au5.s12.g4160.t1, CRv4_Au5.s2.g9202.t1, CRv4_Au5.s2.g9203.t1, CRv4_Au5.s3.g10858.t1, CRv4_Au5.s2.g8757.t1, CRv4_Au5.s2.g9246.t1, CRv4_Au5.s6.g12556.t1, CRv4_Au5.s14.g5651.t1, CRv4_Au5.s14.g5652.t1, CRv4_Au5.s6.g12423.t1, CRv4_Au5.s22.g9800.t1, CRv4_Au5.s12.g3734.t1, CRv4_Au5.s2.g9759.t1, CRv4_Au5.s1.g1557.t1, CRv4_Au5.s12.g3309.t1, CRv4_Au5.s3.g10896.t1, CRv4_Au5.s2.g8409.t1, CRv4_Au5.s12.g2758.t1, CRv4_Au5.s3.g11041.t1, CRv4_Au5.s2.g9718.t1, CRv4_Au5.s10.g117.t1, CRv4_Au5.s2.g9626.t1